model (coltonlloyd/OptAux): Alanine and Aspartate Metabolism
Organism: Escherichia coli str. K-12 substr. MG1655
9 reactions and 12 genes.

1. Alanine racemase (ALAR), EC 5.1.1.1
   L-Alanine <=> D-Alanine  (cytosol)
   Genes: dadX [b1190] or alr [b4053]

2. D-Amino acid dehydrogenase (DAAD), EC 1.4.99.1
   H2O + D-Alanine + FAD => Pyruvate + FADH2 + Ammonium  (cytosol)
   Genes: dadA [b1189]

3. L-alanine transaminase (ALATA_L), EC 2.6.1.2
   2-Oxoglutarate + L-Alanine <=> Pyruvate + L-Glutamate  (cytosol)
   Genes: alaA [b2290] or alaC [b2379]

4. Aspartate transaminase (ASPTA), EC 2.6.1.1
   L-Aspartate + 2-Oxoglutarate <=> L-Glutamate + Oxaloacetate  (cytosol)
   Genes: aspC [b0928]

5. L-asparaginase (ASNNpp), EC 3.5.1.1, 3.5.1.38, 3.5.5.4
   H2O + L-Asparagine => L-Aspartate + Ammonium  (periplasm)
   Genes: ansB [b2957]

6. L-asparaginase (ASNN), EC 3.5.1.1, 3.5.1.38, 3.5.5.4
   H2O + L-Asparagine => L-Aspartate + Ammonium  (cytosol)
   Genes: ansA [b1767] or iaaA [b0828]

7. Asparagine synthase (glutamine-hydrolysing) (ASNS1), EC 6.3.5.4
   ATP + L-Aspartate + H2O + L-Glutamine => L-Asparagine + Diphosphate + AMP + L-Glutamate + H+  (cytosol)
   Genes: asnB [b0674]

8. Asparagine synthetase (ASNS2), EC 6.3.1.1, 6.3.5.4
   ATP + L-Aspartate + Ammonium => Diphosphate + AMP + L-Asparagine + H+  (cytosol)
   Genes: asnA [b3744]

9. L-aspartase (ASPT), EC 4.3.1.1
   L-Aspartate => Fumarate + Ammonium  (cytosol)
   Genes: aspA [b4139]